A KEGG organism pathway
Organism: Bradyrhizobium genosp. A (Prokaryotes > Bacteria > Alphaproteobacteria > Bradyrhizobium)
Derived from the reference map by orthology, which does not show that the pathway is active here.
Only part of this genome's gene assignments is listed here.

## Reactions
Palmitoyl-CoA => Hexadecanoic acid. Palmitoyl-CoA + H2O <=> CoA + Hexadecanoic acid (R01274, EC 3.1.2.20). Catalysed by acyl-CoA thioesterase II: tesB (ACP2YP_01510).

The pathway described above: Biosynthesis of unsaturated fatty acids - Bradyrhizobium genosp. A
KEGG pathway bgea01040
Class: Metabolism > Lipid metabolism
